AGORA 1.03 Clostridium bartlettii DSM 16795: Citric acid cycle
Organism: Clostridium bartlettii DSM 16795
5 reactions and 8 genes.

1. Fumarase, EC 4.2.1.2
   Fumarate + H2O <=> (S)-malate(2-)  (cytosol)
   Genes: 445973.7.peg.955 or 445973.7.peg.956

2. malic enzyme (NAD), EC 1.1.1.38, 1.1.1.39
   (S)-malate(2-) + NAD+ => CO2 + NADH + pyruvate  (cytosol)
   Genes: 445973.7.peg.954

3. pyruvate carboxylase, EC 6.4.1.1
   ATP + Bicarbonate + pyruvate => ADP + H+ + Oxaloacetate + phosphate  (cytosol)
   Genes: 445973.7.peg.144

4. isocitrate dehydrogenase NAD, EC 1.1.1.286, 1.1.1.41
   Isocitrate + NAD+ <=> 2-Oxoglutarate + CO2 + NADH  (cytosol)
   Genes: 445973.7.peg.1832

5. 2-oxoglutarate synthase (rev)
   CO2 + Reduced ferredoxin + Succinyl-CoA <=> 2-Oxoglutarate + CoA + Oxidized ferredoxin + H+  (cytosol)
   Genes: 445973.7.peg.1093 and 445973.7.peg.1094 and 445973.7.peg.1095

Genes: 445973.7.peg.955, 445973.7.peg.956, 445973.7.peg.1832, 445973.7.peg.954, 445973.7.peg.1093, 445973.7.peg.1094, 445973.7.peg.1095, 445973.7.peg.144